AGORA2 Enterococcus faecium E1293: Arginine and proline metabolism
Organism: Enterococcus faecium E1293
13 reactions and 15 genes.

1. 5-deoxyadenosine nuclosidase
   5-Deoxyadenosine + H2O → 5-deoxyribose + Adenine  (cytosol)

2. Agmantine deiminase, EC 3.5.3.12
   agmatinium(2+) + H2O → N-Carbamoylputrescine + Ammonium  (cytosol)
   Genes: OGY_RS13305 or OGY_RS13295

3. Arginine deiminase, EC 3.5.3.6
   L-arginine + H2O → L-citrulline + Ammonium  (cytosol)
   Genes: OGY_RS08755

4. Carbamate kinase, EC 2.7.2.2
   ATP + CO2 + Ammonium ⇌ ADP + Carbamoyl phosphate + 2 H+  (cytosol)
   Genes: OGY_RS08765 or OGY_RS13300

5. L-Erythro-4-Hydroxyglutamate:2-Oxoglutarate Aminotransferase, EC 2.6.1.1
   2-Oxoglutarate + erythro-4-hydroxy-L-glutamate(1-) → 4-hydroxy-2-oxoglutarate(2-) + L-glutamate  (cytosol)
   Genes: OGY_RS07210 or OGY_RS07960 or OGY_RS06235

6. 2-dehydro-3-deoxy-phosphogluconate aldolase, EC 4.1.2.14
   4-hydroxy-2-oxoglutarate(2-) ⇌ glyoxylate + Pyruvate  (cytosol)
   Genes: OGY_RS04700 and OGY_RS04700

7. glutamate 5-kinase, EC 2.7.2.11
   ATP + L-glutamate → ADP + L-Glutamate 5-phosphate  (cytosol)
   Genes: 1138893.3.2461.peg

8. Glutamate-5-semialdehyde dehydrogenase, reversible, EC 1.2.1.41
   L-Glutamate 5-phosphate + H+ + NADPH ⇌ L-Glutamate 5-semialdehyde + NADP+ + phosphate  (cytosol)
   Genes: 1138893.3.2460.peg

9. ornithine transacetylase, EC 2.3.1.35
   N(2)-acetyl-L-ornithine + L-glutamate ⇌ N-acetyl-L-glutamate(2-) + Ornithine  (cytosol)
   Genes: 1138893.3.799_17.peg

10. ornithine cyclodeaminase, EC 4.3.1.12
   Ornithine → Ammonium + L-proline  (cytosol)
   Genes: 1138893.3.779.peg

11. L-ProlineNADP+ 5-oxidoreductase, EC 1.5.1.2
   NADP+ + L-proline ⇌ 1-Pyrroline-5-carboxylate + 2 H+ + NADPH  (cytosol)
   Genes: OGY_RS16700

12. L-ProlineNAD+ 5-Oxidoreductase, EC 1.5.1.2, 1.5.99.8
   NAD+ + L-proline → 1-Pyrroline-5-carboxylate + 2 H+ + NADH  (cytosol)
   Genes: OGY_RS16700

13. methylthioadenosine nucleosidase, EC 3.2.2.16
   5-Methylthioadenosine + H2O → 5-Methylthio-D-ribose + Adenine  (cytosol)
   Genes: OGY_RS06175 and OGY_RS06175